Propanoate metabolism in Mobiluncus mulieris FB024 16
Subsystem of AGORA2 Mobiluncus mulieris FB024 16, a genome-scale metabolic model of Mobiluncus mulieris FB024 16, version 2.01. It holds 4 reactions and 8 genes.
Reactions are grouped by the subsystem they have in other AGORA2 strains.

1. Acetoacetyl Coenzyme A:Acetate Coa-Transferase (AACOAT), EC 6.2.1.16
   Acetoacetate + ATP + CoA → Acetoacetyl-CoA + AMP + Diphosphate  (cytoplasm)
   Genes: unknown gene and (HMPREF9278_RS02685 or HMPREF9278_RS10100 or HMPREF9278_RS05605 or HMPREF9278_RS05125)
   Rhea 16120; KEGG R01357; MetaNetX MNXR95136

2. 2-Oxobutanoate formate lyase (OBTFL), EC 2.3.1.54
   2-Oxobutanoate + CoA → Formate + Propanoyl-CoA  (cytoplasm)
   Genes: HMPREF9278_RS07055 or HMPREF9278_RS07050
   MetaNetX MNXR3938

3. Phosphate acetyltransferase (PTA2), EC 2.3.1.8
   phosphate + Propanoyl-CoA → CoA + Propanoyl phosphate  (cytoplasm)
   Genes: HMPREF9278_RS01685
   MetaNetX MNXR4501

4. Propionate kinase (PPAKr), EC 2.7.2.1
   ADP + Propanoyl phosphate ⇌ ATP + Propionate  (cytoplasm)
   Genes: HMPREF9278_RS01690
   MetaNetX MNXR4375

Genes: HMPREF9278_RS02685, HMPREF9278_RS10100, HMPREF9278_RS05605, HMPREF9278_RS05125, HMPREF9278_RS07055, HMPREF9278_RS07050, HMPREF9278_RS01690, HMPREF9278_RS01685